One subsystem of Path2Models BMID000000140601, a genome-scale metabolic model of Thermodesulfobium narugense DSM 14796: 37 reactions and 60 genes.
The model assigns no subsystems; reactions are grouped by the KEGG pathway of their KEGG reaction, so a group may be only a fragment of its pathway. Arrows are two-way because the pipeline did not curate directions.

1. Acetyl-CoA:carbon-dioxide ligase (ADP-forming), EC 6.4.1.2
   H(+) + malonyl-CoA(5-) + ADP + phosphate <-> acetyl-CoA(4-) + ATP + bicarbonate  (intracellular)
   Genes: Thena_0117 or Thena_0118 or Thena_1354 or Thena_1355
   KEGG R00742

2. Pyruvate:carbon-dioxide ligase (ADP-forming), EC 6.4.1.1
   pyruvate + ATP + bicarbonate <-> H(+) + oxaloacetate + ADP + phosphate  (intracellular)
   Genes: Thena_1584 or MetaCyc_GH4R_121_MONOMER or MetaCyc_GH4R_1637_MONOMER or MetaCyc_GH4R_1638_MONOMER
   KEGG R00344

3. ATP:oxaloacetate carboxy-lyase (transphosphorylating;phosphoenolpyruvate-forming), EC 4.1.1.49
   CO(2) + ADP + phosphoenolpyruvate <-> ATP + oxaloacetate  (intracellular)
   Genes: Thena_0476 or MetaCyc_GH4R_492_MONOMER
   KEGG R00341

4. phosphate:oxaloacetate carboxy-lyase (adding phosphate;phosphoenolpyruvate-forming), EC 4.1.1.31
   H(+) + oxaloacetate + phosphate <-> CO(2) + H2O + phosphoenolpyruvate  (intracellular)
   Genes: Thena_0476
   KEGG R00345

5. pyruvate:ferredoxin 2-oxidoreductase (CoA-acetylating), EC 1.2.7.-, 1.2.7.1
   H(+) + CO(2) + reduced ferredoxin + acetyl-CoA(4-) <-> CoA + oxidized ferredoxin + pyruvate  (intracellular)
   Genes: Thena_0492 or Thena_0493 or Thena_0494 or Thena_0495 or Thena_1146 or MetaCyc_GH4R_360_MONOMER or MetaCyc_GH4R_509_MONOMER or MetaCyc_GH4R_508_MONOMER or MetaCyc_GH4R_510_MONOMER or MetaCyc_GH4R_511_MONOMER
   KEGG R01196

6. ATP:pyruvate 2-O-phosphotransferase, EC 2.7.1.40
   pyruvate + ATP <-> H(+) + ADP + phosphoenolpyruvate  (intracellular)
   Genes: Thena_1219 or Thena_1833 or MetaCyc_GH4R_1265_MONOMER
   KEGG R00200

7. ATP:pyruvate,phosphate phosphotransferase, EC 2.7.9.1
   pyruvate + ATP + phosphate <-> H(+) + diphosphate(3-) + AMP + phosphoenolpyruvate  (intracellular)
   Genes: Thena_1490 or MetaCyc_GH4R_1539_MONOMER
   KEGG R00206

8. NTP:pyruvate O2-phosphotransferase, EC 2.7.1.40
   pyruvate + ribonucleoside triphosphate <-> ribonucleoside diphosphate + phosphoenolpyruvate  (intracellular)
   Genes: Thena_1219
   KEGG R02320

9. GTP:oxaloacetate carboxy-lyase (adding GTP;phosphoenolpyruvate-forming), EC 4.1.1.32
   H(+) + oxaloacetate + GTP <-> CO(2) + GDP(2-) + phosphoenolpyruvate  (intracellular)
   Genes: Thena_0476 or MetaCyc_GH4R_492_MONOMER
   KEGG R00431

10. (S)-malate:NAD+ oxidoreductase (decarboxylating), EC 1.1.1.38, 1.1.1.39, 1.1.1.40, 4.1.1.3
   NAD(+) + (S)-malate <-> NADH(2-) + CO(2) + pyruvate  (intracellular)
   Genes: Thena_0189 or MetaCyc_GH4R_192_MONOMER
   KEGG R00214

11. pyruvate:thiamin diphosphate acetaldehydetransferase (decarboxylating), EC 1.2.4.1, 2.2.1.6, 4.1.1.1
   H(+) + H(+) + pyruvate + Thiamine diphosphate <-> CO(2) + 2-Hydroxyethyl-ThPP  (intracellular)
   Genes: Thena_0565 or Thena_0566 or Thena_1146 or Thena_0492 or Thena_0493 or Thena_0494 or Thena_0495
   KEGG R00014

12. R03270, EC 1.2.4.1
   H(+) + [Dihydrolipoyllysine-residue acetyltransferase] S-acetyldihydrolipoyllysine + Thiamine diphosphate <-> 2-Hydroxyethyl-ThPP + Enzyme N6-(lipoyl)lysine  (intracellular)
   Genes: Thena_1146 or Thena_0492 or Thena_0493 or Thena_0494 or Thena_0495
   KEGG R03270

13. enzyme N6-(dihydrolipoyl)lysine:NAD+ oxidoreductase, EC 1.8.1.4
   H(+) + NADH(2-) + Enzyme N6-(lipoyl)lysine <-> dihydrolipoylprotein + NAD(+)  (intracellular)
   Genes: Thena_1146 or Thena_0343 or Thena_0344 or Thena_0345 or Thena_0346 or Thena_0892 or Thena_0893 or Thena_1089 or Thena_1090 or Thena_1091 or Thena_1092 or Thena_0492 or Thena_0493 or Thena_0494 or Thena_0495
   KEGG R07618

14. acetyl-CoA:enzyme N6-(dihydrolipoyl)lysine S-acetyltransferase, EC 2.3.1.12
   dihydrolipoylprotein + acetyl-CoA(4-) <-> CoA + [Dihydrolipoyllysine-residue acetyltransferase] S-acetyldihydrolipoyllysine  (intracellular)
   Genes: Thena_1146 or Thena_0492 or Thena_0493 or Thena_0494 or Thena_0495
   KEGG R02569

15. (S)-malate:NAD+ oxidoreductase, EC 1.1.1.299, 1.1.1.37, 1.1.1.38
   H(+) + NADH(2-) + oxaloacetate <-> NAD(+) + (S)-malate  (intracellular)
   Genes: MetaCyc_GH4R_1473_MONOMER
   KEGG R00342

16. (S)-malate hydro-lyase (fumarate-forming), EC 4.2.1.2
   H2O + fumarate(2-) <-> (S)-malate  (intracellular)
   Genes: Thena_0195 or Thena_1605 or MetaCyc_GH4R_198_MONOMER or MetaCyc_GH4R_1659_MONOMER
   KEGG R01082

17. (S)-Malate:NADP+ oxidoreductase(oxaloacetate-decarboxylating), EC 1.1.1.38, 1.1.1.39, 1.1.1.40, 4.1.1.3
   CO(2) + pyruvate + NADPH <-> NADP(+) + (S)-malate  (intracellular)
   Genes: MetaCyc_GH4R_192_MONOMER
   KEGG R00216

18. Acetaldehyde:NAD+ oxidoreductase, EC 1.17.1.4, 1.2.1.18, 1.2.1.19, 1.2.1.21, 1.2.1.22, 1.2.1.24, 1.2.1.28, 1.2.1.3, 1.2.1.31, 1.2.1.32, 1.2.1.36, 1.2.1.39, 1.2.1.41, 1.2.1.46, 1.2.1.47, 1.2.1.48, 1.2.1.5, 1.2.1.69, 1.2.1.8, 1.5.1.12
   H2O + acetaldehyde + NAD(+) <-> 2 H(+) + NADH(2-) + acetate  (intracellular)
   Genes: MetaCyc_GH4R_322_MONOMER or MetaCyc_GH4R_908_MONOMER
   KEGG R00710

19. ATP:acetate adenylyltransferase, EC 6.2.1.1
   H(+) + acetate + ATP <-> diphosphate(3-) + acetyl AMP  (intracellular)
   Genes: Thena_0108 or Thena_1015 or Thena_1256 or Thena_1637
   KEGG R00316

20. acetyl adenylate:CoA acetyltransferase, EC 6.2.1.1
   H(+) + AMP + acetyl-CoA(4-) <-> CoA + acetyl AMP  (intracellular)
   Genes: Thena_0108 or Thena_1015 or Thena_1256 or Thena_1637
   KEGG R00236

21. diphosphate:oxaloacetate carboxy-lyase (transphosphorylating;phosphoenolpyruvate-forming), EC 4.1.1.38
   CO(2) + phosphoenolpyruvate + phosphate <-> diphosphate(3-) + oxaloacetate  (intracellular)
   Genes: MetaCyc_GH4R_492_MONOMER
   KEGG R00346

22. ITP:oxaloacetate carboxy-lyase (adding ITP; phosphoenolpyruvate-forming), EC 4.1.1.32, 4.1.1.49
   H(+) + CO(2) + phosphoenolpyruvate + IDP <-> ITP(3-) + oxaloacetate  (intracellular)
   Genes: Thena_0476
   KEGG R00726

23. oxaloacetate carboxy-lyase (pyruvate-forming), EC 1.1.1.38, 1.1.1.40, 4.1.1.-, 4.1.1.3
   H(+) + oxaloacetate <-> CO(2) + pyruvate  (intracellular)
   Genes: Thena_1584
   KEGG R00217, R00219

24. Acetyl-CoA:formate C-acetyltransferase, EC 1.97.1.4, 2.3.1.54
   CoA + pyruvate <-> acetyl-CoA(4-) + formate  (intracellular)
   Genes: Thena_0492 or Thena_0493 or Thena_0494 or Thena_0495 or Thena_1146
   KEGG R00212

25. acetyl-CoA:3-methyl-2-oxobutanoate C-acetyltransferase (thioester-hydrolysing, carboxymethyl-forming), EC 2.3.3.13, 4.1.3.12
   H2O + acetyl-CoA(4-) + 3-methyl-2-oxobutanoate <-> H(+) + CoA + (2S)-2-isopropylmalate(2-)  (intracellular)
   Genes: Thena_0568 or Thena_1763 or MetaCyc_GH4R_585_MONOMER
   KEGG R01213

26. acetyl-CoA:2-oxoglutarate C-acetyltransferase (thioester-hydrolysing, carboxymethyl forming), EC 2.3.3.14, 4.1.3.21
   H2O + 2-oxoglutarate + acetyl-CoA(4-) <-> H(+) + (2R)-homocitrate + CoA  (intracellular)
   Genes: Thena_0289
   KEGG R00271

27. Acetate:CoA ligase (ADP-forming), EC 6.2.1.13
   CoA + acetate + ATP <-> acetyl-CoA(4-) + ADP + phosphate  (intracellular)
   Genes: Thena_0108 or Thena_1015 or Thena_1256 or Thena_1637 or MetaCyc_GH4R_355_MONOMER
   KEGG R00229

28. acetaldehyde:NAD+ oxidoreductase (CoA-acetylating), EC 1.2.1.10
   H(+) + NADH(2-) + acetyl-CoA(4-) <-> CoA + acetaldehyde + NAD(+)  (intracellular)
   Genes: MetaCyc_GH4R_322_MONOMER or MetaCyc_GH4R_908_MONOMER
   KEGG R00228

29. (R)-Lactate:NAD+ oxidoreductase, EC 1.1.1.28
   H(+) + NADH(2-) + pyruvate <-> (R)-lactate + NAD(+)  (intracellular)
   Genes: MetaCyc_GH4R_552_MONOMER
   KEGG R00704

30. (R)-Lactaldehyde:NAD+ 2-oxidoreductase, EC 1.2.1.21, 1.2.1.23
   H2O + NAD(+) + (R)-lactaldehyde <-> 2 H(+) + NADH(2-) + (R)-lactate  (intracellular)
   KEGG R01735

31. (S)-Lactate:NAD+ oxidoreductase, EC 1.1.1.27
   H(+) + NADH(2-) + pyruvate <-> (S)-lactate + NAD(+)  (intracellular)
   Genes: MetaCyc_GH4R_1473_MONOMER
   KEGG R00703

32. (S)-lactaldehyde:NAD+ oxidoreductase, EC 1.2.1.-, 1.2.1.21, 1.2.1.22
   H2O + (S)-lactaldehyde + NAD(+) <-> 2 H(+) + NADH(2-) + (S)-lactate  (intracellular)
   KEGG R01446

33. acetyl-CoA:phosphate acetyltransferase, EC 2.3.1.8
   CoA + acetyl phosphate(2-) <-> acetyl-CoA(4-) + phosphate  (intracellular)
   KEGG R00230

34. ATP:pyruvate,water phosphotransferase, EC 2.7.9.2
   H2O + pyruvate + ATP <-> 2 H(+) + AMP + phosphoenolpyruvate + phosphate  (intracellular)
   Genes: Thena_1219 or MetaCyc_GH4R_1539_MONOMER
   KEGG R00199

35. Acetyl phosphate phosphohydrolase, EC 3.6.1.7
   H2O + acetyl phosphate(2-) <-> H(+) + acetate + phosphate  (intracellular)
   Genes: Thena_1807
   KEGG R00317

36. ATP:acetate phosphotransferase, EC 2.7.2.1, 2.7.2.15
   acetyl phosphate(2-) + ADP <-> acetate + ATP  (intracellular)
   KEGG R00315

37. Succinate:ubiquinone oxidoreductase, EC 1.3.5.1
   succinate(2-) + Ubiquinone <-> Ubiquinol + fumarate(2-)  (intracellular)
   Genes: Thena_0190 or Thena_0192 or Thena_0193
   KEGG R02164

Subsystem: Pyruvate metabolism